One subsystem of Model Exported from COBRA Toolbox (davinsaviro/21soilGEMs), a genome-scale metabolic model of an organism or community that the file does not name: 27 reactions and 27 genes.

- H2O + NAD+ + Succinate semialdehyde <-> NADH + Succinate + H+ in the cytoplasm. succinate-semialdehyde:NAD+ oxidoreductase, encoded by Cau_ji_chr_0845 or Cau_ji_chr_0846 or Cau_ji_pla_0425. Included by getKEGGModelForOrganism (using HMMs)
- H2O + NADP+ + Succinate semialdehyde <-> NADPH + Succinate + H+ in the cytoplasm. succinate-semialdehyde:NADP+ oxidoreductase, encoded by Cau_ji_chr_0845 or Cau_ji_chr_0846 or Cau_ji_pla_0425. Included by getKEGGModelForOrganism (using HMMs)
- 2-Oxoglutarate + L-Tyrosine <-> L-Glutamate + 3-(4-Hydroxyphenyl)pyruvate in the cytoplasm. L-tyrosine:2-oxoglutarate aminotransferase, encoded by Cau_ji_chr_3032 or Cau_ji_chr_1550 or Cau_ji_chr_1097. Included by getKEGGModelForOrganism (using HMMs)
- Oxygen + 3-(4-Hydroxyphenyl)pyruvate <-> CO2 + Homogentisate in the cytoplasm. 4-Hydroxyphenylpyruvate:oxygen oxidoreductase (hydroxylating,decarboxylating), encoded by Cau_ji_chr_1098. Included by getKEGGModelForOrganism (using HMMs)
- Oxygen + Homogentisate <-> 4-Maleylacetoacetate in the cytoplasm. Homogentisate:oxygen 1,2-oxidoreductase (decyclizing), encoded by Cau_ji_chr_1099. Included by getKEGGModelForOrganism (using HMMs)
- 4-Maleylacetoacetate <-> 4-Fumarylacetoacetate in the cytoplasm. 4-Maleylacetoacetate cis-trans-isomerase, encoded by Cau_ji_chr_4184. Included by getKEGGModelForOrganism (using HMMs)
- Fumarate + Acetoacetate <-> H2O + 4-Fumarylacetoacetate in the cytoplasm. 4-fumarylacetoacetate fumarylhydrolase, encoded by Cau_ji_chr_1100. Included by getKEGGModelForOrganism (using HMMs)
- NAD+ + (R)-3-(4-Hydroxyphenyl)lactate <-> NADH + H+ + 3-(4-Hydroxyphenyl)pyruvate in the cytoplasm. (R)-3-(4-hydroxyphenyl)lactate:NAD+ 2-oxidoreductase, encoded by Cau_ji_chr_3179. Included by getKEGGModelForOrganism (using HMMs)
- H2O + NAD+ + L-Tyrosine <-> NADH + Ammonia + H+ + 3-(4-Hydroxyphenyl)pyruvate in the cytoplasm. L-Tyrosine:NAD+ oxidoreductase (deaminating), encoded by Cau_ji_chr_1492. Included by getKEGGModelForOrganism (using HMMs)
- L-Tyrosine <-> Ammonia + 4-Coumarate in the cytoplasm. L-tyrosine ammonia-lyase (trans-p-hydroxycinnamate-forming), encoded by Cau_ji_chr_3229. Included by getKEGGModelForOrganism (using HMMs)
- H2O + Oxygen + Tyramine <-> Ammonia + Hydrogen peroxide + 4-Hydroxyphenylacetaldehyde in the cytoplasm. Tyramine:oxygen oxidoreductase(deaminating)(flavin-containing), encoded by Cau_ji_chr_3158 or Cau_ji_chr_0227 or Cau_ji_chr_2627 or Cau_ji_chr_4149. Included by getKEGGModelForOrganism (using HMMs)
- NAD+ + 4-Hydroxyphenylethanol <-> NADH + H+ + 4-Hydroxyphenylacetaldehyde in the cytoplasm. 4-Hydroxyphenylethanol:NAD+ oxidoreductase, encoded by Cau_ji_chr_3767 or Cau_ji_chr_1338. Included by getKEGGModelForOrganism (using HMMs)
- H2O + Oxygen + L-Noradrenaline <-> Ammonia + Hydrogen peroxide + 3,4-Dihydroxymandelaldehyde in the cytoplasm. 4-[(1R)-2-Amino-1-hydroxyethyl]-1,2-benzenediol:oxygen oxidoreductase(deaminating)(flavin-containing), encoded by Cau_ji_chr_3158 or Cau_ji_chr_0227 or Cau_ji_chr_2627 or Cau_ji_chr_4149. Included by getKEGGModelForOrganism (using HMMs)
- H2O + Oxygen + L-Adrenaline <-> Hydrogen peroxide + Methylamine + 3,4-Dihydroxymandelaldehyde in the cytoplasm. 4-[(1R)-1-Hydroxy-2-(methylamino)ethyl]-1,2-benzenediol:oxygen oxidoreductase(deaminating)(flavin-containing), encoded by Cau_ji_chr_3158 or Cau_ji_chr_0227 or Cau_ji_chr_2627 or Cau_ji_chr_4149. Included by getKEGGModelForOrganism (using HMMs)
- H2O + Oxygen + L-Metanephrine <-> Hydrogen peroxide + Methylamine + 3-Methoxy-4-hydroxyphenylglycolaldehyde in the cytoplasm. L-Metanephrine:oxygen oxidoreductase (deaminating) (flavin-containing), encoded by Cau_ji_chr_3158 or Cau_ji_chr_0227 or Cau_ji_chr_2627 or Cau_ji_chr_4149. Included by getKEGGModelForOrganism (using HMMs)
- H2O + Oxygen + L-Normetanephrine <-> Ammonia + Hydrogen peroxide + 3-Methoxy-4-hydroxyphenylglycolaldehyde in the cytoplasm. L-Normetanephrine:oxygen oxidoreductase (deaminating) (copper-containing), encoded by Cau_ji_chr_3158 or Cau_ji_chr_0227 or Cau_ji_chr_2627 or Cau_ji_chr_4149. Included by getKEGGModelForOrganism (using HMMs)
- NAD+ + 3,4-Dihydroxyphenylethyleneglycol <-> NADH + H+ + 3,4-Dihydroxymandelaldehyde in the cytoplasm. 3,4-dihydroxyphenylethyleneglycol:NAD+ oxidoreductase, encoded by Cau_ji_chr_3767 or Cau_ji_chr_3990 or Cau_ji_chr_1338. Included by getKEGGModelForOrganism (using HMMs)
- NADH + Oxygen + H+ + 4-Hydroxyphenylacetate <-> H2O + NAD+ + 3,4-Dihydroxyphenylacetate in the cytoplasm. 4-hydroxyphenylacetate,NADH:oxygen oxidoreductase (3-hydroxylating), encoded by Cau_ji_chr_3110 or Cau_ji_chr_2760. Included by getKEGGModelForOrganism (using HMMs)
- Maleylpyruvate <-> 3-Fumarylpyruvate in the cytoplasm. 3-Maleylpyruvate cis-trans-isomerase, encoded by Cau_ji_chr_4184. Included by getKEGGModelForOrganism (using HMMs)
- H2O + 3-Fumarylpyruvate <-> Pyruvate + Fumarate in the cytoplasm. 3-fumarylpyruvate fumarylhydrolase, encoded by Cau_ji_chr_4183 or Cau_ji_chr_2654 or Cau_ji_chr_1170. Included by getKEGGModelForOrganism (using HMMs)
- H2O + 2-Oxohept-3-enedioate <-> 2,4-Dihydroxyhept-2-enedioate in the cytoplasm. rxn02883, encoded by Cau_ji_chr_0684. Included by getKEGGModelForOrganism (using HMMs)
- H2O + 2-Hydroxyhepta-2,4-dienedioate <-> 2,4-Dihydroxyhept-2-enedioate in the cytoplasm. 2,4-dihydroxyhept-2-enedioate hydro-lyase, encoded by Cau_ji_chr_0684. Included by getKEGGModelForOrganism (using HMMs)
- 2-Oxohept-3-enedioate <-> 2-Hydroxyhepta-2,4-dienedioate in the cytoplasm. rxn02885, encoded by Cau_ji_chr_2654 or Cau_ji_chr_1170. Included by getKEGGModelForOrganism (using HMMs)
- 5-Carboxy-2-oxohept-3-enedioate <-> CO2 + 2-Hydroxyhepta-2,4-dienedioate in the cytoplasm. 5-oxopent-3-ene-1,2,5-tricarboxylate carboxy-lyase, encoded by Cau_ji_chr_2654 or Cau_ji_chr_1170. Included by getKEGGModelForOrganism (using HMMs)
- H2O + Oxygen + Dopamine <-> Ammonia + Hydrogen peroxide + 3,4-Dihydroxyphenylacetaldehyde in the cytoplasm. 4-(2-Aminoethyl)-1,2-benzenediol:oxygen oxidoreductase(deaminating)(flavin-containing), encoded by Cau_ji_chr_3158 or Cau_ji_chr_0227 or Cau_ji_chr_2627 or Cau_ji_chr_4149. Included by getKEGGModelForOrganism (using HMMs)
- H2O + NAD+ + 2-Hydroxy-5-carboxymethylmuconate semialdehyde <-> NADH + H+ + 5-Carboxymethyl-2-hydroxymuconate in the cytoplasm. 5-carboxymethyl-2-hydroxymuconic-semialdehyde:NAD+ oxidoreductase, encoded by Cau_ji_chr_0486 or Cau_ji_chr_0845 or Cau_ji_chr_0846. Included by getKEGGModelForOrganism (using HMMs)
- H2O + Oxygen + 3-Methoxytyramine <-> Ammonia + Hydrogen peroxide + 3-Methoxy-4-hydroxyphenylacetaldehyde in the cytoplasm. 3-Methoxytyramine:oxygen oxidoreductase (deaminating) (copper-containing), encoded by Cau_ji_chr_3158 or Cau_ji_chr_0227 or Cau_ji_chr_2627 or Cau_ji_chr_4149. Included by getKEGGModelForOrganism (using HMMs)

Subsystem: Tyrosine metabolism